# Degradation of aromatic compounds - Chryseobacterium sp. T16E-39
KEGG pathway chry01220
Organism: Chryseobacterium sp. T16E-39 (Prokaryotes > Bacteria > Bacteroidota > Chryseobacterium)
The steps and any description are KEGG's general ones. This genome's genes are matched to them by orthology.
Class: Pathway map

Microorganisms are known to be capable of degrading diverse chemical substances including man-made chemicals in the environment that are mostly aromatic compounds. This diagram illustrates combination patterns of reaction modules for biodegradation of aromatic compounds, consisting of three main types of ring dihydroxylation modules, followed by meta- or ortho-cleavage modules, together with an optional preprocessing module for converting methyl group to carboxyl group on the aromatic ring.

Reactions:
* 2-Hydroxymuconate <=> gamma-Oxalocrotonate (R03966, EC 5.3.2.6). Catalysed by 4-oxalocrotonate tautomerase: CEY12_03610.
* 2-Hydroxy-5-methyl-cis,cis-muconate <=> 2-Oxo-5-methyl-cis-muconate (R05389, EC 5.3.2.6). Catalysed by 4-oxalocrotonate tautomerase: CEY12_03610.
* 2-Hydroxy-6-ketononatrienedioate => 2-Hydroxy-2,4-pentadienoate. 2-Hydroxy-6-ketononatrienedioate + H2O <=> 2-Hydroxy-2,4-pentadienoate + Fumarate (R06789, EC 3.7.1.14). Catalysed by 2-hydroxy-6-oxonona-2,4-dienedioate hydrolase: CEY12_13975.
* 4-Methylbenzyl alcohol => p-Tolualdehyde. 4-Methylbenzyl alcohol + NAD+ <=> p-Tolualdehyde + NADH + H+ (R05282, EC 1.1.1.90). Catalysed by aryl-alcohol dehydrogenase: CEY12_17900.
* 2-Methylbenzyl alcohol => 2-Methylbenzaldehyde. 2-Methylbenzyl alcohol + NAD+ <=> 2-Methylbenzaldehyde + NADH + H+ (R05348, EC 1.1.1.90). Catalysed by aryl-alcohol dehydrogenase: CEY12_17900.
* 3-Methylbenzyl alcohol => 3-Methylbenzaldehyde. 3-Methylbenzyl alcohol + NAD+ <=> 3-Methylbenzaldehyde + NADH + H+ (R05347, EC 1.1.1.90). Catalysed by aryl-alcohol dehydrogenase: CEY12_17900.
* 5-Carboxymethyl-2-hydroxymuconate <=> 5-Carboxy-2-oxohept-3-enedioate (R04379, EC 5.3.3.10). Catalysed by 5-carboxymethyl-2-hydroxymuconate isomerase: CEY12_05530.
* Benzyl alcohol => Benzaldehyde. Benzyl alcohol + NAD+ <=> Benzaldehyde + NADH + H+ (R01763, EC 1.1.1.90). Catalysed by aryl-alcohol dehydrogenase: CEY12_17900.
* Succinate + 2-Hydroxy-2,4-pentadienoate => 2-Hydroxy-6-oxonona-2,4-diene-1,9-dioate. 2-Hydroxy-2,4-pentadienoate + Succinate <=> 2-Hydroxy-6-oxonona-2,4-diene-1,9-dioate + H2O (R02603, EC 3.7.1.14). Catalysed by 2-hydroxy-6-oxonona-2,4-dienedioate hydrolase: CEY12_13975.
* epsilon-Caprolactone => 6-Hydroxyhexanoic acid. epsilon-Caprolactone + H2O <=> 6-Hydroxyhexanoic acid (R03751, EC 3.1.1.17). Catalysed by gluconolactonase: CEY12_21440.
* 6-Hydroxyhexanoic acid => Adipate semialdehyde. 6-Hydroxyhexanoic acid + NADP+ <=> Adipate semialdehyde + NADPH + H+ (R05231, EC 1.1.1.2). Catalysed by alcohol dehydrogenase (NADP+): CEY12_01600.
